Cysteine and methionine metabolism in Methanobrevibacter smithii ATCC 35061
Subsystem of Methanobrevibacter_smithii_ATCC_35061_SEED_model (Waschina/gapseqEval), a genome-scale metabolic model of Methanobrevibacter smithii ATCC 35061. It holds 12 reactions and 12 genes.
The model file names no subsystems; reactions are grouped by the subsystem or pathway that their identifiers have in BiGG, VMH, KEGG or MetaCyc, so a group may be only a fragment of its pathway.

reaction | equation | compartment | EC | gene rule | PMID
acetyl CoA L serine O acetyltransferase | Acetyl-CoA + L-Serine → CoA + O-Acetyl-L-serine | cytosol_0 | 2.3.1.30 | fig|420247.28.peg.273 | -
O3 acetyl L serine hydrogen sulfide 2 amino 2 carboxyethyltransferase | H2S + O-Acetyl-L-serine → Acetate + L-Cysteine | cytosol_0 | 2.5.1.47, 2.5.1.65 | fig|420247.28.peg.274 | -
S methyl 5 thioadenosine phosphate S methyl 5 thio alpha D ribosyl transferase | Phosphate + 5-Methylthioadenosine ⇌ Adenine + methylthioribose-1-phosphate | cytosol_0 | 2.4.2.28 | fig|420247.28.peg.663 | -
D cysteine sulfide lyase deaminating pyruvate forming | H2O + D-Cysteine ⇌ NH3 + Pyruvate + H+ + H2S | cytosol_0 | 4.4.1.15 | fig|420247.28.peg.89 | -
3-sulfolactate bisulfite-lyase | 3-Sulfolactate ⇌ Pyruvate + Sulfite | cytosol_0 | 4.4.1.24 | fig|420247.28.peg.1361 | -
O4 succinyl L homoserine hydrogen sulfide S 3 amino 3 carboxypropyltransferase | H2S + O-Succinyl-L-homoserine → Succinate + Homocysteine | cytosol_0 | 2.5.1.-, 2.5.1.48 | fig|420247.28.peg.268 or fig|420247.28.peg.177 | -
5 Methyltetrahydropteroyltri L glutamate L homocysteine S methyltransferase | Homocysteine + 5-Methyltetrahydropteroyltri-L-glutamate ⇌ L-Methionine + Tetrahydropteroyltri-L-glutamate | cytosol_0 | 2.1.1.14 | fig|420247.28.peg.105 | -
5-Methyltetrahydrofolate:L-homocysteine S-methyltransferase | L-Methionine + Tetrahydrofolate → Homocysteine + 5-Methyltetrahydrofolate | cytosol_0 | 2.1.1.13 | unknown gene | -
S-Adenosyl-L-homocysteine hydrolase | H2O + S-Adenosyl-homocysteine ⇌ Homocysteine + Adenosine | cytosol_0 | 3.3.1.1 | fig|420247.28.peg.724 | -
O acetyl L homoserine hydrogen sulfide S 3 amino 3 carboxypropyltransferase | H2S + O-Acetyl-L-homoserine → Acetate + Homocysteine | cytosol_0 | 2.5.1.49, 4.2.99.10 | fig|420247.28.peg.268 or fig|420247.28.peg.177 | -
Acetyl-CoA:L-homoserine O-acetyltransferase | Acetyl-CoA + L-Homoserine → CoA + O-Acetyl-L-homoserine | cytosol_0 | 2.3.1.31 | (fig|420247.28.peg.178 or fig|420247.28.peg.495) or fig|420247.28.peg.382 | -
O acetyl L homoserine acetate lyase L homocysteine forming | H2S2O3 + O-Acetyl-L-homoserine + trdrd → Acetate + H+ + Sulfite + Homocysteine + trdox | cytosol_0 | - | fig|420247.28.peg.177 or fig|420247.28.peg.268 | -

Genes: fig|420247.28.peg.273, fig|420247.28.peg.274, fig|420247.28.peg.663, fig|420247.28.peg.268, fig|420247.28.peg.177, fig|420247.28.peg.105, fig|420247.28.peg.89, fig|420247.28.peg.178, fig|420247.28.peg.495, fig|420247.28.peg.382, fig|420247.28.peg.1361, fig|420247.28.peg.724